Path2Models BMID000000141307: Propanoate metabolism
Organism: Isoptericola variabilis (strain 225)
14 reactions and 15 genes.
The model assigns no subsystems; reactions are grouped by the KEGG pathway of their KEGG reaction, so a group may be only a fragment of its pathway. Arrows are two-way because the pipeline did not curate directions.

1. Acetyl-CoA:acetyl-CoA C-acetyltransferase, EC 2.3.1.16, 2.3.1.9
   CoA + acetoacetyl-CoA(4-) ⇌ 2 acetyl-CoA(4-)  (intracellular)
   Genes: Isova_0334 or Isova_0892
   KEGG R00238

2. Acetyl-CoA:carbon-dioxide ligase (ADP-forming), EC 6.4.1.2
   H(+) + malonyl-CoA(5-) + ADP + phosphate ⇌ acetyl-CoA(4-) + ATP + bicarbonate  (intracellular)
   Genes: Isova_0520 or Isova_0982
   KEGG R00742

3. Propanoyl-CoA:carbon-dioxide ligase (ADP-forming), EC 6.4.1.3
   H(+) + (S)-methylmalonyl-CoA(5-) + ADP + phosphate ⇌ ATP + bicarbonate + propionyl-CoA(4-)  (intracellular)
   Genes: Isova_0990
   KEGG R01859

4. propanoyl-CoA:phosphate propanoyltransferase, EC 2.3.1.8, 2.3.1.n10
   CoA + propanoyl phosphate ⇌ propionyl-CoA(4-) + phosphate  (intracellular)
   Genes: Isova_0729
   KEGG R00921

5. Propionyladenylate:CoA propionyltransferase, EC 6.2.1.1, 6.2.1.17
   H(+) + AMP + propionyl-CoA(4-) ⇌ CoA + propanoyl-AMP(1-)  (intracellular)
   Genes: Isova_0381
   KEGG R00926

6. ATP:propanoate adenylyltransferase, EC 2.8.3.1, 6.2.1.1, 6.2.1.17
   H(+) + ATP + propionate ⇌ diphosphate(3-) + propanoyl-AMP(1-)  (intracellular)
   Genes: Isova_0381
   KEGG R01354

7. 2-Hydroxybutane-1,2,3-tricarboxylate hydro-lyase, EC 4.2.1.79
   (2R,3S)-2-methylcitrate ⇌ (Z)-but-2-ene-1,2,3-tricarboxylate + H2O  (intracellular)
   Genes: Isova_2320
   KEGG R04424

8. (2S,3R)-3-Hydroxybutane-1,2,3-tricarboxylate hydro-lyase, EC 4.2.1.99
   (2S,3R)-3-hydroxybutane-1,2,3-tricarboxylate ⇌ (Z)-but-2-ene-1,2,3-tricarboxylate + H2O  (intracellular)
   KEGG R04425

9. ATP:propanoate phosphotransferase, EC 2.7.2.1, 2.7.2.15
   ATP + propionate ⇌ propanoyl phosphate + ADP  (intracellular)
   Genes: Isova_0728
   KEGG R01353

10. 2-Hydroxybutyrate:NAD+ oxidoreductase, EC 1.1.1.27
   H(+) + NADH(2-) + 2-oxobutanoate ⇌ 2-hydroxybutyrate + NAD(+)  (intracellular)
   Genes: Isova_1262
   KEGG R01000

11. Propane-1,3-diol:NAD+ 1-oxidoreductase, EC 1.1.1.1, 1.1.1.202
   H(+) + NADH(2-) + propanal ⇌ propan-1-ol + NAD(+)  (intracellular)
   Genes: MetaCyc_GI39_1131_MONOMER
   KEGG R02377

12. Succinate:CoA ligase (ADP-forming), EC 6.2.1.4, 6.2.1.5
   ADP + phosphate + succinyl-CoA(5-) ⇌ CoA + succinate(2-) + ATP  (intracellular)
   Genes: Isova_0761 or Isova_0762
   KEGG R00405

13. (2S,3R)-3-hydroxybutane-1,2,3-tricarboxylate pyruvate-lyase (succinate-forming), EC 4.1.3.30
   pyruvate + succinate(2-) ⇌ (2S,3R)-3-hydroxybutane-1,2,3-tricarboxylate  (intracellular)
   Genes: Isova_2321 or MetaCyc_GI39_2366_MONOMER
   KEGG R00409

14. Succinate:CoA ligase (GDP-forming), EC 6.2.1.4
   H(+) + CoA + succinate(2-) + GTP ⇌ GDP(2-) + phosphate + succinyl-CoA(5-)  (intracellular)
   Genes: Isova_0761 or Isova_0762
   KEGG R00432

Genes: Isova_0761, Isova_0762, Isova_0334, Isova_0892, Isova_0990, Isova_0729, Isova_2320, Isova_0381, Isova_0728, Isova_2321, MetaCyc_GI39_2366_MONOMER, Isova_1262, Isova_0520, Isova_0982, MetaCyc_GI39_1131_MONOMER